AGORA2 Escherichia coli APEC O1: Phenylpropanoid biosynthesis
Organism: Escherichia coli APEC O1
4 reactions and 2 genes.

reaction | equation | compartment | EC | gene rule | PMID
Coniferyl aldehyde:NADP oxidoreductase | Coniferaldehyde + H2O + NADP+ <-> Ferulate + 2 H+ + NADPH | cytosol | - | APECO1_RS06410 or WP_001350855.1 | -
Coniferyl aldehyde:NAD oxidoreductase | Coniferaldehyde + H2O + NAD+ <-> Ferulate + 2 H+ + NADH | cytosol | - | WP_001350855.1 or APECO1_RS06410 | -
sinapoyl aldehyde:NADP oxidoreductase | H2O + NADP+ + Sinapaldehyde <-> 2 H+ + NADPH + Sinapate | cytosol | - | APECO1_RS06410 or WP_001350855.1 | -
sinapoyl aldehyde:NAD oxidoreductase | H2O + NAD+ + Sinapaldehyde <-> 2 H+ + NADH + Sinapate | cytosol | - | WP_001350855.1 or APECO1_RS06410 | -